Cardiolipin Biosynthesis CL(i-12:0/a-17:0/i-12:0/i-13:0)[rac] (SMP0546709)

Organism: Bos taurus
Category: Metabolite Pathway / Metabolic
Propagated by homology from SMP0367232

Summary:
Cardiolipin (CL) is an important component of the inner mitochondrial membrane where it constitutes about 20% of the total lipid composition. It is essential for the optimal function of numerous enzymes that are involved in mitochondrial energy metabolism (Wikipedia). Cardiolipin biosynthesis occurs mainly in the mitochondria, but there also exists an alternative synthesis route for CDP-diacylglycerol that takes place in the endoplasmic reticulum. This second route may supplement this pathway. All membrane-localized enzymes are coloured dark green in the image. First, dihydroxyacetone phosphate (or glycerone phosphate) from glycolysis is used by the cytosolic enzyme glycerol-3-phosphate dehydrogenase [NAD(+)] to synthesize sn-glycerol 3-phosphate. Second, the mitochondrial outer membrane enzyme glycerol-3-phosphate acyltransferase esterifies an acyl-group to the sn-1 position of sn-glycerol 3-phosphate to form 1-acyl-sn-glycerol 3-phosphate (lysophosphatidic acid or LPA). Third, the enzyme 1-acyl-sn-glycerol-3-phosphate acyltransferase converts LPA into phosphatidic acid (PA or 1,2-diacyl-sn-glycerol 3-phosphate) by esterifying an acyl-group to the sn-2 position of the glycerol backbone. PA is then transferred to the inner mitochondrial membrane to continue cardiolipin synthesis. Fourth, magnesium-dependent phosphatidate cytidylyltransferase catalyzes the conversion of PA into CDP-diacylglycerol. Fifth, CDP-diacylglycerol--glycerol-3-phosphate 3-phosphatidyltransferase synthesizes phosphatidylglycerophosphate (PGP). Sixth, phosphatidylglycerophosphatase and protein-tyrosine phosphatase dephosphorylates PGP to form phosphatidylglycerol (PG). Last, cardiolipin synthase catalyzes the synthesis of cardiolipin by transferring a phosphatidyl group from a second CDP-diacylglycerol to PG. It requires a divalent metal cation cofactor.

Proteins:
Glycerol-3-phosphate dehydrogenase [NAD(+)], cytoplasmic (GPD1, Q5EA88); Glycerol-3-phosphate dehydrogenase [NAD(+)], cytoplasmic (GPD1, Q2HJE6); Phosphatidate cytidylyltransferase 2 (CDS2, A0JNC1); CDP-diacylglycerol--glycerol-3-phosphate 3-phosphatidyltransferase, mitochondrial (PGS1, Q2KJ28); Glycerol-3-phosphate acyltransferase; 1-Acyl-sn-glycerol-3-phosphate acyltransferase epsilon; Phosphatidylglycerophosphatase and protein-tyrosine phosphatase 1; Cardiolipin synthase

Genes in the diagram:
GPAM, AGPAT4, PTPMT1, CRLS1

Metabolites:
Anteisoheptadecanoyl-CoA; CDP-DG(i-12:0/a-17:0); CDP-DG(i-12:0/i-13:0); Coenzyme A; Cytidine monophosphate; Cytidine triphosphate; Dihydroxyacetone phosphate; Glycerol 3-phosphate; Hydrogen Ion; Isododecanoyl-CoA; LysoPA(i-12:0/0:0); NAD; NADH; PA(i-12:0/a-17:0); PG(16:0/16:0); PGP(i-12:0/a-17:0); Phosphate; Pyrophosphate; Water

Reactions among these elements:
1. Dihydroxyacetone phosphate + NADH => Glycerol 3-phosphate + NAD; catalysed by Glycerol-3-phosphate dehydrogenase [NAD(+)], cytoplasmic (GPD1)
2. Isododecanoyl-CoA + Glycerol 3-phosphate => Coenzyme A + LysoPA(i-12:0/0:0); catalysed by Glycerol-3-phosphate acyltransferase
3. LysoPA(i-12:0/0:0) + Anteisoheptadecanoyl-CoA => PA(i-12:0/a-17:0) + Coenzyme A; catalysed by 1-Acyl-sn-glycerol-3-phosphate acyltransferase epsilon
4. Cytidine triphosphate + PA(i-12:0/a-17:0) => Pyrophosphate + CDP-DG(i-12:0/a-17:0); catalysed by Phosphatidate cytidylyltransferase 2
5. CDP-DG(i-12:0/a-17:0) + Glycerol 3-phosphate => PGP(i-12:0/a-17:0) + Cytidine monophosphate; catalysed by CDP-diacylglycerol--glycerol-3-phosphate 3-phosphatidyltransferase, mitochondrial

References:
PMID 16305752, PMID 16276094, PMID 19393038